Model Exported from COBRA Toolbox (emilpaulitz/PCM): Carotenoid metabolism
Organism: an organism or community that the file does not name
37 reactions and 12 genes.

1. carotenoid beta-end group lyase (decyclizing), EC 5.5.1.19
   Lycopene -> gamma-carotene  (chloroplast)

2. carotenoid beta-end group lyase (decyclizing), EC 5.5.1.19
   gamma-carotene -> beta-Carotene  (chloroplast)

3. beta-carotene,reduced ferredoxin [iron-sulfur] cluster:oxygen 3-oxidoreductase, EC 1.14.15.24
   O2, oxygen + 2 H+, proton + 2 Reduced ferredoxin + beta-Carotene -> H2O, water + 2 Oxidized ferredoxin + beta-Cryptoxanthin  (chloroplast)
   Genes: ATws_4_4G32880 or ATws_4_5G51150

4. alpha-carotene,reduced ferredoxin [iron-sulfur] cluster:oxygen 3-oxidoreductase, EC 1.14.15.24
   O2, oxygen + 2 H+, proton + 2 Reduced ferredoxin + alpha-Carotene <-> H2O, water + 2 Oxidized ferredoxin + Zeinoxanthin  (chloroplast)
   Genes: ATws_4_4G32880 or ATws_4_5G51150

5. zeinoxanthin,[reduced NADPH---hemoprotein reductase]:oxygen oxidoreductase (3-hydroxylating), EC 1.14.14.158
   O2, oxygen + H+, proton + [Reduced NADPH---hemoprotein reductase] + Zeinoxanthin <-> H2O, water + [Oxidized NADPH---hemoprotein reductase] + Lutein  (chloroplast)
   Genes: ATws_4_3G48380

6. echinenone,reduced ferredoxin [iron-sulfur] cluster:oxygen 3-oxidoreductase, EC 1.14.15.24
   O2, oxygen + 2 H+, proton + 2 Reduced ferredoxin + Echinenone <-> H2O, water + 2 Oxidized ferredoxin + 3'-Hydroxyechinenone  (chloroplast)
   Genes: ATws_4_4G32880 or ATws_4_5G51150

7. echinenone,reduced ferredoxin [iron-sulfur] cluster:oxygen 3-oxidoreductase, EC 1.14.15.24
   O2, oxygen + 2 H+, proton + 2 Reduced ferredoxin + Echinenone <-> H2O, water + 2 Oxidized ferredoxin + 3-Hydroxyechinenone  (chloroplast)
   Genes: ATws_4_4G32880 or ATws_4_5G51150

8. 3'-hydroxyechinenone,reduced ferredoxin [iron-sulfur] cluster:oxygen 3-oxidoreductase, EC 1.14.15.24
   O2, oxygen + 2 H+, proton + 2 Reduced ferredoxin + 3'-Hydroxyechinenone <-> H2O, water + 2 Oxidized ferredoxin + Adonixanthin  (chloroplast)
   Genes: ATws_4_4G32880 or ATws_4_5G51150

9. 3-hydroxyechinenone,reduced ferredoxin [iron-sulfur] cluster:oxygen 3-oxidoreductase, EC 1.14.15.24
   O2, oxygen + 2 H+, proton + 2 Reduced ferredoxin + 3-Hydroxyechinenone <-> H2O, water + 2 Oxidized ferredoxin + Adonixanthin  (chloroplast)
   Genes: ATws_4_4G32880 or ATws_4_5G51150

10. alpha-carotene,[reduced NADPH---hemoprotein reductase]:oxygen oxidoreductase (3-hydroxylating), EC 1.14.14.158
   O2, oxygen + H+, proton + [Reduced NADPH---hemoprotein reductase] + alpha-Carotene <-> H2O, water + [Oxidized NADPH---hemoprotein reductase] + alpha-Cryptoxanthin  (chloroplast)
   Genes: ATws_4_3G48380

11. alpha-cryptoxanthin,reduced ferredoxin [iron-sulfur] cluster:oxygen 3-oxidoreductase, EC 1.14.15.24
   O2, oxygen + 2 H+, proton + 2 Reduced ferredoxin + alpha-Cryptoxanthin <-> H2O, water + 2 Oxidized ferredoxin + Lutein  (chloroplast)
   Genes: ATws_4_4G32880 or ATws_4_5G51150

12. rxn04770
   O2, oxygen + 2 alpha-Zeacarotene <-> 2 H2O, water + 2 delta-Carotene  (chloroplast)
   Note: GPR unknown but connects the carotenoid metabolism

13. carotenoid beta-end group lyase (decyclizing); 5.5.1.19
   delta-Carotene -> alpha-Carotene  (chloroplast)

14. carotenoid psi-end group lyase (decyclizing); 5.5.1.18
   delta-Carotene <-> epsilon-Carotene  (chloroplast)
   Genes: AT5G57030

15. cytochrome P-450 reductase, EC 1.6.2.4
   Nicotinamide adenine dinucleotide phosphate - reduced + [Oxidized NADPH---hemoprotein reductase] <-> Nicotinamide adenine dinucleotide phosphate + [Reduced NADPH---hemoprotein reductase]  (chloroplast)
   Note: Probably in the ER; noother way to reduce this compound was found

16. beta-cryptoxanthin,reduced ferredoxin [iron-sulfur] cluster:oxygen 3-oxidoreductase, EC 1.14.15.24
   O2, oxygen + 2 H+, proton + 2 Reduced ferredoxin + beta-Cryptoxanthin -> H2O, water + 2 Oxidized ferredoxin + Zeaxanthin  (chloroplast)
   Genes: ATws_4_4G32880 or ATws_4_5G51150

17. zeaxanthin,NADH:oxygen oxidoreductase, EC 1.14.15.21
   O2, oxygen + 2 H+, proton + 2 Reduced ferredoxin + Zeaxanthin -> H2O, water + 2 Oxidized ferredoxin + Antheraxanthin  (chloroplast)
   Genes: ATws_4_5G65460

18. zeaxanthin,NADH:oxygen oxidoreductase, EC 1.14.15.21
   O2, oxygen + 2 H+, proton + 2 Reduced ferredoxin + Antheraxanthin -> H2O, water + 2 Oxidized ferredoxin + Violaxanthin  (chloroplast)
   Genes: ATws_4_5G65460

19. violaxanthin:ascorbate oxidoreductase, EC 1.23.5.1
   Ascorbate + Violaxanthin -> H2O, water + Dehydroascorbate + Antheraxanthin  (chloroplast)
   Genes: ATws_4_1G17480

20. antheraxanthin:ascorbate oxidoreductase, EC 1.23.5.1
   Ascorbate + Antheraxanthin -> H2O, water + Dehydroascorbate + Zeaxanthin  (chloroplast)
   Genes: ATws_4_1G17480

21. zeaxanthin,NADH:oxygen oxidoreductase, EC 1.14.15.21
   2 O2, oxygen + 4 H+, proton + 4 Reduced ferredoxin + Zeaxanthin -> 2 H2O, water + 4 Oxidized ferredoxin + Violaxanthin  (chloroplast)
   Genes: ATws_4_5G65460

22. beta-carotene,reduced ferredoxin [iron-sulfur] cluster:oxygen 3-oxidoreductase, EC 1.14.15.24
   2 O2, oxygen + 4 H+, proton + 4 Reduced ferredoxin + beta-Carotene -> 2 H2O, water + 4 Oxidized ferredoxin + Zeaxanthin  (chloroplast)
   Genes: ATws_4_4G32880 or ATws_4_5G51150

23. carotenoid psi-end group lyase (decyclizing); 5.5.1.18
   Lycopene -> delta-Carotene  (chloroplast)
   Genes: ATws_4_5G55460

24. geranylgeranyl-diphosphate:geranylgeranyl-diphosphate geranylgeranyltransferase (prephytoene-diphosphate-forming); 2.5.2.32, EC 2.5.1.32, 2.5.1.148
   2 Geranylgeranyl_diphosphate <-> Diphosphate, Pyrophosphate + Prephytoene diphosphate  (chloroplast)
   Genes: ATws_4_5G24800

25. prephytoene diphosphate:geranylgeranyl-diphosphate geranylgeranyltransferase; 2.5.2.32, EC 2.5.1.32
   Prephytoene diphosphate <-> Diphosphate, Pyrophosphate + 15-cis-Phytoene  (chloroplast)
   Genes: AT5G17230

26. 15-cis-phytoene:plastoquinone oxidoreductase, EC 1.3.5.5
   15-cis-Phytoene + 2 Plastoquinone-9 -> 2 Plastoquinol-9 + 9,15,9'-tricis-zeta-Carotene  (chloroplast)
   Genes: ATws_4_4G20830

27. 9,15,9'-tricis-zeta-carotene cis-trans-isomerase, EC 5.2.1.12
   9,15,9'-tricis-zeta-Carotene <-> 9,9'-dicis-zeta-Carotene  (chloroplast)
   Genes: At1g10830

28. 9,9'-dicis-zeta-carotene:quinone oxidoreductase, EC 1.3.5.6
   Quinone + 9,9'-dicis-zeta-Carotene <-> Hydroquinone + 7,9,9'-tricis-Neurosporene  (chloroplast)

29. 7,9,9'-tricis-neurosporene:quinone oxidoreductase, EC 1.3.5.6
   Quinone + 7,9,9'-tricis-Neurosporene <-> Hydroquinone + 7,9,7',9'-tetracis-Lycopene  (chloroplast)

30. 15-cis-phytoene:plastoquinone oxidoreductase, EC 1.3.5.5
   15-cis-Phytoene + Plastoquinone-9 -> Plastoquinol-9 + 15,9'-dicis-Phytofluene  (chloroplast)
   Genes: ATws_4_4G20830

31. 15,9'-dicis-phytofluene:plastoquinone oxidoreductase, EC 1.3.5.5
   Plastoquinone-9 + 15,9'-dicis-Phytofluene -> Plastoquinol-9 + 9,15,9'-tricis-zeta-Carotene  (chloroplast)
   Genes: ATws_4_4G20830

32. prephytoene diphosphate:geranylgeranyl-diphosphate geranylgeranyltransferase; 2.5.2.32, EC 2.5.1.32
   Prephytoene diphosphate -> Diphosphate, Pyrophosphate + all-trans-Phytoene  (chloroplast)
   Genes: ATws_4_5G24800

33. 15-cis-phytoene:plastoquinone oxidoreductase, EC 1.3.5.5
   Nicotinamide adenine dinucleotide + all-trans-Phytoene -> Nicotinamide adenine dinucleotide - reduced + H+, proton + all-trans-Phytofluene  (chloroplast)
   Genes: ATws_4_4G20830

34. 15-cis-phytoene:acceptor oxidoreductase, EC 1.3.5.5, 1.3.99.30
   Nicotinamide adenine dinucleotide + all-trans-Phytofluene -> Nicotinamide adenine dinucleotide - reduced + H+, proton + all-trans-zeta-Carotene  (chloroplast)
   Genes: ATws_4_4G20830

35. carotenoid psi-end group lyase (decyclizing); 5.5.1.18
   all-trans-Neurosporene <-> alpha-Zeacarotene  (chloroplast)
   Genes: AT5G57030

36. carotenoid beta-end group lyase (decyclizing); 5.5.1.19
   all-trans-Neurosporene <-> beta-Zeacarotene  (chloroplast)
   Genes: AT3G10230

37. carotenoid beta-end group lyase (decyclizing); 5.5.1.19
   beta-Zeacarotene <-> 7,8-Dihydro-beta-carotene  (chloroplast)
   Genes: AT3G10230

Genes: ATws_4_4G20830, ATws_4_5G65460, ATws_4_1G17480, ATws_4_4G32880, ATws_4_5G51150, ATws_4_3G48380, ATws_4_5G55460, ATws_4_5G24800, AT5G57030, AT3G10230, At1g10830, AT5G17230